One subsystem of Path2Models BMID000000140807, a genome-scale metabolic model of Staphylococcus aureus (strain N315): 5 reactions and 4 genes.
The model assigns no subsystems; reactions are grouped by the KEGG pathway of their KEGG reaction, so a group may be only a fragment of its pathway. Arrows are two-way because the pipeline did not curate directions.

1. D-glyceraldehyde-3-phosphate aldose-ketose-isomerase, EC 5.3.1.1
   glycerone phosphate <-> D-glyceraldehyde 3-phosphate  (intracellular)
   Genes: SA0729
   KEGG R01015

2. 1D-myo-Inositol 3-phosphate phosphohydrolase, EC 3.1.3.25
   H2O + 1D-myo-inositol 3-phosphate(2-) <-> myo-inositol + phosphate  (intracellular)
   Genes: SA0958
   KEGG R01187

3. 1D-myo-Inositol 4-phosphate phosphohydrolase, EC 3.1.3.25
   H2O + 1D-myo-inositol 4-phosphate(2-) <-> myo-inositol + phosphate  (intracellular)
   Genes: SA0958
   KEGG R01186

4. 1D-myo-Inositol 1-phosphate phosphohydrolase, EC 3.1.3.25
   H2O + 1D-myo-inositol 1-phosphate(2-) <-> myo-inositol + phosphate  (intracellular)
   Genes: SA0958
   KEGG R01185

5. 1-Phosphatidyl-D-myo-inositol inositolphosphohydrolase, EC 3.1.4.3, 4.6.1.13
   H2O + a 1-phosphatidyl-1D-myo-inositol <-> 1,2-diacyl-sn-glycerol + 1D-myo-inositol 1-phosphate(2-)  (intracellular)
   Genes: SA1811 or SA0091
   KEGG R03332

Subsystem: Inositol phosphate metabolism